One subsystem of AGORA2 Burkholderia cenocepacia PC184, a genome-scale metabolic model of Burkholderia cenocepacia PC184, version 2.01: 7 reactions and 15 genes.

1. 8-amino-7-oxononanoate synthase, EC 2.3.1.47
   L-alanine + H+ + Pimeloyl-CoA <=> 8-Amino-7-oxononanoate + CO2 + CoA  (cytosol)
   Genes: WP_023476794.1 or WP_034174244.1 or BCPG_RS09820

2. adenosylmethionine-8-amino-7-oxononanoate transaminase, EC 2.6.1.62
   8-Amino-7-oxononanoate + S-Adenosyl-L-methionine <=> S-Adenosyl-4-methylthio-2-oxobutanoate + 7,8-Diaminononanoate  (cytosol)
   Genes: BCPG_RS31070 or BCPG_RS09825

3. dethiobiotin synthase, EC 6.3.3.3
   ATP + CO2 + 7,8-Diaminononanoate => ADP + Dethiobiotin + 3 H+ + phosphate  (cytosol)
   Genes: BCPG_RS09815

4. Biotin synthase, EC 2.8.1.6
   S-Adenosyl-L-methionine + Dethiobiotin + Sulfur => Biotin + 5-Deoxyadenosine + H+ + L-methionine  (cytosol)
   Genes: WP_006477646.1 or BCPG_RS09810

5. Biotin-amide amidohydrolase
   Biotin amide + H2O <=> Biotin + Ammonium  (cytosol)
   Genes: BCPG_RS14870 or WP_006478558.1 or BCPG_RS30130 or WP_034175500.1

6. biotin-carboxyl-carrier-protein:carbon-dioxide ligase (ADP-forming)
   Holocarboxylase (biotin covalent bound to Lys residue of apoC) + ATP + Bicarbonate => ADP + Carboxybiotin-carboxyl-carrier protein + H+ + phosphate  (cytosol)
   Genes: (BCPG_RS06075 and unknown genes and BCPG_RS06080) or WP_006477947.1

7. Biotinidase (Biotin), EC 3.5.1.12
   Biocytin + H2O => Biotin + L-lysine  (cytosol)
   Genes: BCPG_RS30130 or WP_006478558.1 or WP_034175500.1 or BCPG_RS14870

Genes: BCPG_RS31070, BCPG_RS09825, WP_023476794.1, WP_034174244.1, BCPG_RS09820, BCPG_RS14870, WP_006478558.1, BCPG_RS30130, WP_034175500.1, BCPG_RS06075, BCPG_RS06080, WP_006477947.1, WP_006477646.1, BCPG_RS09810, BCPG_RS09815

Subsystem: Biotin metabolism